Starch and sucrose metabolism - Serratia sp. FGI94
KEGG pathway smaf00500
Organism: Serratia sp. FGI94 (Prokaryotes > Bacteria > Enterobacteria > Serratia)
Genes are placed on KEGG's reference pathway by orthology. The organism may not use every step.
Class: Metabolism > Carbohydrate metabolism

Glycogen degradation, glycogen => glucose-6P (module M00855, partly present)
(1) Starch => D-Glucose 1-phosphate. Starch + Orthophosphate <=> Amylose + D-Glucose 1-phosphate (R02111, EC 2.4.1.1). Catalysed by glycogen phosphorylase: D781_4352; 4-alpha-glucanotransferase: D781_4351.
(2) D-Glucose 1-phosphate <=> D-Glucose 6-phosphate (R08639, EC 5.4.2.2). Catalysed by phosphoglucomutase: D781_1163.

Further reactions
D-Glucose 1-phosphate => UDP-glucose. UTP + D-Glucose 1-phosphate <=> Diphosphate + UDP-glucose (R00289, EC 2.7.7.9). Catalysed by UTP--glucose-1-phosphate uridylyltransferase: D781_1489, D781_1490, D781_2452.
D-Glucose => D-Glucose 6-phosphate. ATP + D-Glucose <=> ADP + D-Glucose 6-phosphate (R00299, EC 2.7.1.2). Catalysed by glucokinase: D781_3189.
D-Glucose 6-phosphate <=> D-Fructose 6-phosphate (R00771, EC 5.3.1.9). Catalysed by glucose-6-phosphate isomerase: D781_4206.
UDP-glucose + D-Glucose 6-phosphate => alpha,alpha'-Trehalose 6-phosphate. UDP-glucose + alpha-D-Glucose 6-phosphate <=> UDP + alpha,alpha'-Trehalose 6-phosphate (R02737, EC 2.4.1.15). Catalysed by trehalose 6-phosphate synthase: D781_0538.
alpha,alpha'-Trehalose 6-phosphate => D-Glucose + D-Glucose 6-phosphate. H2O + alpha,alpha'-Trehalose 6-phosphate <=> D-Glucose + D-Glucose 6-phosphate (R00837, EC 3.2.1.93). Catalysed by trehalose-6-phosphate hydrolase: D781_0446.
alpha,alpha-Trehalose => alpha,alpha'-Trehalose 6-phosphate. alpha,alpha-Trehalose + Protein N(pi)-phospho-L-histidine <=> alpha,alpha'-Trehalose 6-phosphate + Protein histidine (R02780, EC 2.7.1.201). Catalysed by sugar PTS system EIIA component: D781_3231; trehalose PTS system EIIBC or EIIBCA component: D781_0447.
Cellobiose => D-Glucose. Cellobiose + H2O <=> 2 D-Glucose (R00306, EC 3.2.1.21). Catalysed by beta-glucosidase: D781_1291.
Cellobiose => 6-Phospho-beta-D-glucosyl-(1,4)-D-glucose. Protein N(pi)-phospho-L-histidine + Cellobiose <=> Protein histidine + 6-Phospho-beta-D-glucosyl-(1,4)-D-glucose (R11172, EC 2.7.1.205). Catalysed by cellobiose PTS system EIIA component: D781_2908, D781_3581, D781_4310; cellobiose PTS system EIIB component: D781_2911, D781_3578, D781_4308; cellobiose PTS system EIIC component: D781_2910, D781_3580, D781_4309.
6-Phospho-beta-D-glucosyl-(1,4)-D-glucose => D-Glucose 6-phosphate + D-Glucose. 6-Phospho-beta-D-glucosyl-(1,4)-D-glucose + H2O <=> D-Glucose + D-Glucose 6-phosphate (R00839, EC 3.2.1.86). Catalysed by 6-phospho-beta-glucosidase: D781_4311; 6-phospho-beta-glucosidase: D781_0514, D781_2905, D781_2909, D781_3579, D781_3864.
Cellodextrin => Cellobiose + D-Glucose. Cellodextrin + (n-2) H2O <=> (n-2) D-Glucose + Cellobiose (R02887, EC 3.2.1.21). Catalysed by beta-glucosidase: D781_1291.
Maltose => D-Glucose. Maltose + H2O <=> 2 D-Glucose (R00028, EC 3.2.1.20). Catalysed by alpha-glucosidase: D781_0972, D781_2259, D781_3351.
Maltose => Maltose 6'-phosphate. Protein N(pi)-phospho-L-histidine + Maltose <=> Protein histidine + Maltose 6'-phosphate (R04111, EC 2.7.1.208). Catalysed by sugar PTS system EIIA component: D781_3231; maltose/glucose PTS system EIICB component: D781_1578, D781_2375.
Maltose => D-Glucose + Amylose. Amylose + n D-Glucose <=> n Maltose (R05196, EC 2.4.1.25). Catalysed by 4-alpha-glucanotransferase: D781_4351.
Sucrose => D-Glucose + D-Fructose. Sucrose + H2O <=> D-Fructose + D-Glucose (R00801, EC 3.2.1.20, 3.2.1.26). Catalysed by alpha-glucosidase: D781_0972, D781_2259, D781_3351; beta-fructofuranosidase: D781_1908, D781_3967.
D-Fructose => D-Fructose 6-phosphate. ATP + D-Fructose <=> ADP + D-Fructose 6-phosphate (R00760, EC 2.7.1.4). Catalysed by fructokinase: D781_0961, D781_3964.
Sucrose => Sucrose 6-phosphate. Sucrose + Protein N(pi)-phospho-L-histidine <=> Sucrose 6-phosphate + Protein histidine (R00811, EC 2.7.1.211). Catalysed by sucrose PTS system EIIBCA or EIIBC component: D781_3396, D781_3966.
Sucrose 6-phosphate => D-Fructose + D-Glucose 6-phosphate. Sucrose 6-phosphate + H2O <=> D-Fructose + D-Glucose 6-phosphate (R03921, EC 3.2.1.26). Catalysed by beta-fructofuranosidase: D781_1908, D781_3967.
UDP-glucose => Cellulose. UDP-glucose + Cellulose <=> UDP + Cellulose (R02889, EC 2.4.1.12). Catalysed by cellulose synthase (UDP-forming): D781_0117.
beta-D-Glucoside => D-Glucose. beta-D-Glucoside + H2O <=> D-Glucose + ROH (R03527, EC 3.2.1.21). Catalysed by beta-glucosidase: D781_1291.
